Pentose phosphate pathway in Escherichia coli 5 0588
Subsystem of AGORA2 Escherichia coli 5 0588, a genome-scale metabolic model of Escherichia coli 5 0588, version 2.01. It holds 30 reactions and 38 genes.

1. 5-dehydro-D-gluconate reductase, EC 1.1.1.69
   5-Dehydro-D-gluconate + H+ + NADPH <=> D-gluconate + NADP+  (cytosol)
   MetaNetX MNXR7181

2. Gluconate dehydratase, EC 4.2.1.39
   D-gluconate => 2-Dehydro-3-deoxy-D-gluconate + H2O  (cytosol)
   Genes: WP_001273741.1
   MetaNetX MNXR7637

3. gluconokinase, EC 2.7.1.12
   ATP + D-gluconate => 6-Phospho-D-gluconate + ADP + H+  (cytosol)
   Genes: (WP_000108330.1 or EC50588_RS09615) or (EC50588_RS09615 or WP_000108330.1)
   Rhea 19436; KEGG R01737; MetaNetX MNXR100390

4. 6-phosphogluconate dehydratase, EC 4.2.1.12
   6-Phospho-D-gluconate => 2-Dehydro-3-deoxy-D-gluconate 6-phosphate + H2O  (cytosol)
   Genes: 869671.4.1219_2.peg
   MetaNetX MNXR1874

5. 2-dehydro-3-deoxy-phosphogluconate aldolase, EC 4.1.2.14
   2-Dehydro-3-deoxy-D-gluconate 6-phosphate => Glyceraldehyde 3-phosphate + Pyruvate  (cytosol)

6. 2-Deoxy-D-ribose-5-phosphate acetaldehyde-lyase, EC 4.1.2.4
   2-deoxy-D-ribose 5-phosphate(2-) <=> Acetaldehyde + Glyceraldehyde 3-phosphate  (cytosol)
   Genes: EC50588_RS04750
   MetaNetX MNXR50871

7. Transaldolase, EC 2.2.1.2
   Glyceraldehyde 3-phosphate + Sedoheptulose 7-phosphate <=> D-Erythrose 4-phosphate + D-Fructose 6-phosphate  (cytosol)
   Genes: 869671.4.1914_41.peg or 869671.4.3952_41.peg
   KEGG R01827; MetaNetX MNXR104715

8. Sedoheptulose 1,7-bisphosphate D-glyceraldehyde-3-phosphate-lyase, EC 4.1.2.13
   Sedoheptulose 1,7-bisphosphate <=> Dihydroxyacetone phosphate + D-Erythrose 4-phosphate  (cytosol)
   Genes: EC50588_RS12120 or EC50588_RS16355
   MetaNetX MNXR2186

9. Transketolase, EC 2.2.1.1
   D-Erythrose 4-phosphate + D-xylulose 5-phosphate(2-) <=> D-Fructose 6-phosphate + Glyceraldehyde 3-phosphate  (cytosol)
   Genes: 869671.4.1915_42.peg or 869671.4.2391_42.peg
   KEGG R01830; MetaNetX MNXR104869

10. D-xylulose-5-phosphate:thiamin diphosphate glycolaldehydetransferase
   H+ + Thiamine diphosphate + D-xylulose 5-phosphate(2-) <=> alpha,beta-Dihydroxyethyl-ThDP + Glyceraldehyde 3-phosphate  (cytosol)
   Genes: WP_000006806.1

11. Transketolase, EC 2.2.1.1
   alpha-D-Ribose 5-phosphate + D-xylulose 5-phosphate(2-) <=> Glyceraldehyde 3-phosphate + Sedoheptulose 7-phosphate  (cytosol)
   Genes: 869671.4.1915_42.peg or 869671.4.2391_42.peg
   MetaNetX MNXR104868

12. ATPSedoheptulose 7-phosphate 1-phosphotransferase, EC 2.7.1.11
   ATP + Sedoheptulose 7-phosphate => ADP + H+ + Sedoheptulose 1,7-bisphosphate  (cytosol)
   Genes: EC50588_RS07175
   MetaNetX MNXR4174

13. Phosphogluconate Dehydrogenase, EC 1.1.1.351, 1.1.1.44
   6-Phospho-D-gluconate + NADP+ => CO2 + NADPH + D-ribulose 5-phosphate(2-)  (cytosol)
   Genes: 869671.4.1391_18.peg
   Rhea 10119; KEGG R01528; MetaNetX MNXR100389

14. Ribulose 5-Phosphate 3-Epimerase, EC 5.1.3.1
   D-ribulose 5-phosphate(2-) <=> D-xylulose 5-phosphate(2-)  (cytosol)
   Genes: WP_000816280.1 or EC50588_RS09880
   KEGG R01529; MetaNetX MNXR104083

15. Ribose-5-Phosphate Isomerase, EC 5.3.1.6
   alpha-D-Ribose 5-phosphate <=> D-ribulose 5-phosphate(2-)  (cytosol)
   Genes: 869671.4.3585_40.peg
   MetaNetX MNXR104084

16. Deoxyribokinase, EC 2.7.1.15
   ATP + 2-deoxy-D-ribose => 2-deoxy-D-ribose 5-phosphate(2-) + ADP + H+  (cytosol)
   Genes: WP_001300603.1 or EC50588_RS07995 or WP_000621656.1
   Rhea 30874; KEGG R02750; MetaNetX MNXR97781

17. 2-Deoxy-D-Ribose 1-Phosphate 1, 5-Phosphomutase Ec:5.4.2.7
   2-Deoxy-D-ribose 1-phosphate <=> 2-deoxy-D-ribose 5-phosphate(2-)  (cytosol)
   Genes: (WP_000090592.1 or WP_000816471.1 or EC50588_RS04740) or EC50588_RS05810
   MetaNetX MNXR4396

18. glucose 6-phosphate dehydrogenase
   D-Glucose 6-phosphate + NADP+ => 6-phospho-D-glucono-1,5-lactone + H+ + NADPH  (cytosol)
   Genes: WP_000301727.1 or EC50588_RS17445

19. 6-Phosphogluconolactonase, EC 3.1.1.31
   6-phospho-D-glucono-1,5-lactone + H2O => 6-Phospho-D-gluconate + H+  (cytosol)
   Genes: 869671.4.4675_32.peg
   Rhea 12559; KEGG R02035; MetaNetX MNXR102539

20. Glucose dehydrogenase (ubiquinone-8 as acceptor), periplasmatic
   D-glucose [periplasm] + H2O [periplasm] + Ubiquinone-8 [cytosol] => D-gluconate [periplasm] + H+ [periplasm] + Ubiquinol-8 [cytosol]

21. beta-D-Glucose:quinone 1-oxoreductase (menaquinone)
   beta D-glucose + Menaquinone 8 <=> Gluconolactone + Menaquinol 8  (cytosol)
   Genes: 869671.4.4065_17.peg

22. beta-D-Glucose:quinone 1-oxoreductase (ubiquinone), irreversible
   beta D-glucose + Ubiquinone-8 => Gluconolactone + Ubiquinol-8  (cytosol)
   Genes: 869671.4.4065_17.peg

23. ATP:Sedoheptulose 1-Phosphotransferase, EC 2.7.1.3
   Sedoheptulose + ATP <=> Sedoheptulose 1-phosphate + ADP + H+  (cytosol)
   Genes: EC50588_RS06870
   KEGG R03819

24. L-idonate 5-dehydrogenase, EC 1.1.1.264
   5-Dehydro-D-gluconate + H+ + NADH <=> L-Idonate + NAD+  (cytosol)
   MetaNetX MNXR21918

25. Phosphopentomutase, EC 5.4.2.-, 5.4.2.2, 5.4.2.7
   alpha-D-Ribose 1-phosphate <=> alpha-D-Ribose 5-phosphate  (cytosol)
   Genes: (EC50588_RS04740 or WP_000090592.1 or WP_000816471.1) or (WP_000775799.1 or EC50588_RS19825) or EC50588_RS05810
   MetaNetX MNXR103115

26. Phosphoribosylpyrophosphate Synthetase, EC 2.7.6.1
   ATP + alpha-D-Ribose 5-phosphate <=> AMP + H+ + 5-Phospho-alpha-D-ribose 1-diphosphate  (cytosol)
   Genes: (WP_001298109.1 or EC50588_RS00590) or WP_000226828.1
   MetaNetX MNXR103215

27. Ribokinase, EC 2.7.1.15
   ATP + D-ribose => ADP + H+ + alpha-D-Ribose 5-phosphate  (cytosol)
   Genes: EC50588_RS07995 or WP_001300603.1 or WP_000621656.1
   MetaNetX MNXR103431

28. D-Ribulokinase, EC 2.7.1.47
   ATP + D-ribulose => ADP + H+ + D-ribulose 5-phosphate(2-)  (cytosol)
   Genes: (EC50588_RS04360 or WP_000951796.1) or (WP_001195605.1 or EC50588_RS16320)

29. L-ribulokinase (L-ribulose), EC 2.7.1.16
   ATP + L-Ribulose => ADP + H+ + L-Ribulose 5-phosphate  (cytosol)
   Genes: WP_000951796.1 or EC50588_RS04360
   MetaNetX MNXR5448

30. Xylulokinase, EC 2.7.1.17
   ATP + D-xylulose => ADP + H+ + D-xylulose 5-phosphate(2-)  (cytosol)
   KEGG R01639; MetaNetX MNXR105255